One subsystem of AGORA2 Sarcina nov ERR2221241, a genome-scale metabolic model of Sarcina nov ERR2221241, version 2.01: 161 reactions and 23 genes (part 2 of 2).

83. anteisoheptadecanoyl-phosphatidylserine decarboxylase, EC 4.1.1.65
   H+ + Phosphatidylserine (14-methyl-hexadecanoyl, anteiso-C17) => CO2 + Phosphatidylethanolamine (14-methyl-hexadecanoyl, anteiso-C17)  (cytosol)
   MetaNetX MNXR28690

84. isotetradecanoyl-glycerol-3-phosphate O-acyltransferase, EC 2.3.1.15
   Glycerol 3-phosphate + H+ + fa1coa,Iso-C14:0 CoA Isotetradecanoyl-CoA => 1-isotetradecanoyl-sn-glycerol 3-phosphate (12-methyl-tridecanoyl, iso-C14) + CoA  (cytosol)
   Genes: ERR2221241.contigs.RAST.CDS.2400 and unknown gene
   MetaNetX MNXR28664

85. isotetradecanoyl-1-acylglycerol-3-phosphate O-acyltransferase, EC 2.3.1.51
   1-isotetradecanoyl-sn-glycerol 3-phosphate (12-methyl-tridecanoyl, iso-C14) + fa1coa,Iso-C14:0 CoA Isotetradecanoyl-CoA => CoA + H+ + 1,2-diisotetradecanoyl-sn-glycerol 3-phosphate (12-methyl-tridecanoyl, iso-C14)  (cytosol)
   Genes: ERR2221241.contigs.RAST.CDS.1229 or ERR2221241.contigs.RAST.CDS.1326
   MetaNetX MNXR28673

86. isotetradecanoyl-phosphatidate cytidylyltransferase, EC 2.7.7.41
   CTP + H+ + 1,2-diisotetradecanoyl-sn-glycerol 3-phosphate (12-methyl-tridecanoyl, iso-C14) => CDP-1,2-diisotetradecanoylglycerol (12-methyl-tridecanoyl, iso-C14) + Diphosphate  (cytosol)
   Genes: ERR2221241.contigs.RAST.CDS.2374
   MetaNetX MNXR80503

87. isotetradecanoyl-CDPdiacylglycerolsn-glycerol-3-phosphate 3-phosphatidyltransferase, EC 2.7.8.5
   CDP-1,2-diisotetradecanoylglycerol (12-methyl-tridecanoyl, iso-C14) + Glycerol 3-phosphate => CMP + H+ + Phosphatidylglycerophosphate (12-methyltridecanoyl, iso-C14)  (cytosol)
   Genes: ERR2221241.contigs.RAST.CDS.2353 or ERR2221241.contigs.RAST.CDS.293
   MetaNetX MNXR28718

88. isotetradecanoyl-CDPdiacylglycerol-serine O-phosphatidyltransferase, EC 2.7.8.8
   CDP-1,2-diisotetradecanoylglycerol (12-methyl-tridecanoyl, iso-C14) + L-serine => CMP + H+ + Phosphatidylserine (12-methyl-tridecanoyl, iso-C14)  (cytosol)
   Genes: ERR2221241.contigs.RAST.CDS.1316
   MetaNetX MNXR28685

89. isopentadecanoyl-glycerol-3-phosphate O-acyltransferase, EC 2.3.1.15
   Glycerol 3-phosphate + H+ + fa3coa,Iso-C15:0 CoA Isopentadecanoyl-CoA => 1-isopentadecanoyl-sn-glycerol 3-phosphate (13-methyl-tetradecanoyl, iso-C15) + CoA  (cytosol)
   Genes: unknown gene and ERR2221241.contigs.RAST.CDS.2400
   MetaNetX MNXR28665

90. isopentadecanoyl-1-acylglycerol-3-phosphate O-acyltransferase, EC 2.3.1.51
   1-isopentadecanoyl-sn-glycerol 3-phosphate (13-methyl-tetradecanoyl, iso-C15) + fa3coa,Iso-C15:0 CoA Isopentadecanoyl-CoA => CoA + H+ + 1,2-diisopentadecanoyl-sn-glycerol 3-phosphate (13-methyl-tetradecanoyl, iso-C15)  (cytosol)
   Genes: ERR2221241.contigs.RAST.CDS.1326 or ERR2221241.contigs.RAST.CDS.1229
   MetaNetX MNXR28674

91. isopentadecanoyl-phosphatidate cytidylyltransferase, EC 2.7.7.41
   CTP + H+ + 1,2-diisopentadecanoyl-sn-glycerol 3-phosphate (13-methyl-tetradecanoyl, iso-C15) => CDP-1,2-diisopentadecanoylglycerol (13-methyl-tetradecanoyl, iso-C15) + Diphosphate  (cytosol)
   Genes: ERR2221241.contigs.RAST.CDS.2374
   MetaNetX MNXR80504

92. isopentadecanoyl-CDPdiacylglycerolsn-glycerol-3-phosphate 3-phosphatidyltransferase, EC 2.7.8.5
   CDP-1,2-diisopentadecanoylglycerol (13-methyl-tetradecanoyl, iso-C15) + Glycerol 3-phosphate => CMP + H+ + Phosphatidylglycerophosphate (13-methyltetradecanoyl, iso-C15)  (cytosol)
   Genes: ERR2221241.contigs.RAST.CDS.2353 or ERR2221241.contigs.RAST.CDS.293
   MetaNetX MNXR28719

93. isopentadecanoyl-CDPdiacylglycerol-serine O-phosphatidyltransferase, EC 2.7.8.8
   CDP-1,2-diisopentadecanoylglycerol (13-methyl-tetradecanoyl, iso-C15) + L-serine => CMP + H+ + Phosphatidylserine (13-methyl-tetradecanoyl, iso-C15)  (cytosol)
   Genes: ERR2221241.contigs.RAST.CDS.1316
   MetaNetX MNXR28686

94. isohexadecanoyl-glycerol-3-phosphate O-acyltransferase, EC 2.3.1.15
   Glycerol 3-phosphate + H+ + fa6coa,Iso-C16:0 CoA Isohexadecanoyl-CoA => 1-isohexadecanoyl-sn-glycerol 3-phosphate (14-methyl-pentadecanoyl, iso-C16) + CoA  (cytosol)
   Genes: unknown gene and ERR2221241.contigs.RAST.CDS.2400
   MetaNetX MNXR28667

95. isohexadecanoyl-1-acylglycerol-3-phosphate O-acyltransferase, EC 2.3.1.51
   1-isohexadecanoyl-sn-glycerol 3-phosphate (14-methyl-pentadecanoyl, iso-C16) + fa6coa,Iso-C16:0 CoA Isohexadecanoyl-CoA => CoA + H+ + 1,2-diisohexadecanoyl-sn-glycerol 3-phosphate (14-methyl-pentadecanoyl, iso-C16)  (cytosol)
   Genes: ERR2221241.contigs.RAST.CDS.1229 or ERR2221241.contigs.RAST.CDS.1326
   MetaNetX MNXR28676

96. isohexadecanoyl-phosphatidate cytidylyltransferase, EC 2.7.7.41
   CTP + H+ + 1,2-diisohexadecanoyl-sn-glycerol 3-phosphate (14-methyl-pentadecanoyl, iso-C16) => CDP-1,2-diisohexadecanoylglycerol (14-methyl-pentadecanoyl, iso-C16) + Diphosphate  (cytosol)
   Genes: ERR2221241.contigs.RAST.CDS.2374
   MetaNetX MNXR80506

97. isohexadecanoyl-CDPdiacylglycerolsn-glycerol-3-phosphate 3-phosphatidyltransferase, EC 2.7.8.5
   CDP-1,2-diisohexadecanoylglycerol (14-methyl-pentadecanoyl, iso-C16) + Glycerol 3-phosphate => CMP + H+ + Phosphatidylglycerophosphate (14-methylpentadecanoyl, iso-C16)  (cytosol)
   Genes: ERR2221241.contigs.RAST.CDS.293 or ERR2221241.contigs.RAST.CDS.2353
   MetaNetX MNXR28721

98. isohexadecanoyl-CDPdiacylglycerol-serine O-phosphatidyltransferase, EC 2.7.8.8
   CDP-1,2-diisohexadecanoylglycerol (14-methyl-pentadecanoyl, iso-C16) + L-serine => CMP + H+ + Phosphatidylserine (14-methyl-pentadecanoyl, iso-C16)  (cytosol)
   Genes: ERR2221241.contigs.RAST.CDS.1316
   MetaNetX MNXR28688

99. isoheptadecanoyl-glycerol-3-phosphate O-acyltransferase, EC 2.3.1.15
   Glycerol 3-phosphate + fa11coa, Iso-C17:0 CoA Isoheptadecanoyl-CoA => 1-isoheptadecanoyl-sn-glycerol 3-phosphate (15-methyl-hexadecanoyl, iso-C17) + CoA  (cytosol)
   Genes: unknown gene and ERR2221241.contigs.RAST.CDS.2400
   MetaNetX MNXR28662

100. isoheptadecanoyl-1-acylglycerol-3-phosphate O-acyltransferase, EC 2.3.1.51
   1-isoheptadecanoyl-sn-glycerol 3-phosphate (15-methyl-hexadecanoyl, iso-C17) + fa11coa, Iso-C17:0 CoA Isoheptadecanoyl-CoA => CoA + 1,2-diisoheptadecanoyl-sn-glycerol 3-phosphate (15-methyl-hexadecanoyl, iso-C17)  (cytosol)
   Genes: ERR2221241.contigs.RAST.CDS.1229 or ERR2221241.contigs.RAST.CDS.1326
   MetaNetX MNXR28672

101. isoheptadecanoyl-phosphatidate cytidylyltransferase, EC 2.7.7.41
   CTP + H+ + 1,2-diisoheptadecanoyl-sn-glycerol 3-phosphate (15-methyl-hexadecanoyl, iso-C17) => CDP-1,2-diisoheptadecanoylglycerol (15-methyl-hexadecanoyl, iso-C17) + Diphosphate  (cytosol)
   Genes: ERR2221241.contigs.RAST.CDS.2374
   MetaNetX MNXR80501

102. isoheptadecanoyl-CDPdiacylglycerolsn-glycerol-3-phosphate 3-phosphatidyltransferase, EC 2.7.8.5
   CDP-1,2-diisoheptadecanoylglycerol (15-methyl-hexadecanoyl, iso-C17) + Glycerol 3-phosphate => CMP + H+ + Phosphatidylglycerophosphate (15-methyl-hexadecanoyl, iso-C17)  (cytosol)
   Genes: ERR2221241.contigs.RAST.CDS.293 or ERR2221241.contigs.RAST.CDS.2353
   MetaNetX MNXR28716

103. isoheptadecanoyl-Phosphatidylglycerophosphate phosphohydrolase, EC 3.1.3.27
   H2O + Phosphatidylglycerophosphate (15-methyl-hexadecanoyl, iso-C17) => Phosphatidylglycerol (15-methyl-hexadecanoyl, iso-C17) + phosphate  (cytosol)
   MetaNetX MNXR28722

104. isoheptadecanoyl-CDPdiacylglycerol-serine O-phosphatidyltransferase, EC 2.7.8.8
   CDP-1,2-diisoheptadecanoylglycerol (15-methyl-hexadecanoyl, iso-C17) + L-serine => CMP + H+ + Phosphatidylserine (15-methyl-hexadecanoyl, iso-C17)  (cytosol)
   Genes: ERR2221241.contigs.RAST.CDS.1316
   MetaNetX MNXR28683

105. isoheptadecanoyl-phosphatidylserine decarboxylase, EC 4.1.1.65
   H+ + Phosphatidylserine (15-methyl-hexadecanoyl, iso-C17) => CO2 + Phosphatidylethanolamine (15-methyl-hexadecanoyl, iso-C17)  (cytosol)
   MetaNetX MNXR28689

106. glycerol-3-phosphate cytidylyltransferase, EC 2.7.7.39
   CTP + Glycerol 3-phosphate + H+ => CDPglycerol + Diphosphate  (cytosol)
   MetaNetX MNXR99874

107. glycerol-3-phosphate dehydrogenase (NADP), EC 1.1.1.94
   Glycerol 3-phosphate + NADP+ => Dihydroxyacetone phosphate + H+ + NADPH  (cytosol)
   Genes: ERR2221241.contigs.RAST.CDS.2433
   Rhea 11099; KEGG R00844; MetaNetX MNXR99877

108. Phosphatidylserine syntase (n-C18:0), EC 2.7.8.8
   CDP-1,2-dioctadecanoylglycerol + L-serine => CMP + H+ + phosphatidylserine (dioctadecanoyl, n-C18:0)  (cytosol)
   Genes: ERR2221241.contigs.RAST.CDS.1316
   MetaNetX MNXR69817

109. Phosphatidylserine decarboxylase (n-C18:0), EC 4.1.1.65
   H+ + phosphatidylserine (dioctadecanoyl, n-C18:0) => CO2 + phosphatidylethanolamine (dioctadecanoyl, n-C18:0)  (cytosol)
   MetaNetX MNXR69806

110. apolipoprotein N acyl transferase, EC 2.3.1.-
   Acetyl-CoA + H2O + 2,3,4,5-Tetrahydrodipicolinate <=> N Acetyl L 2 amino 6 oxopimelate + CoA  (cytosol)
   Genes: ERR2221241.contigs.RAST.CDS.2593
   MetaNetX MNXR7835

111. diacylglycerol kinase (n-C12:0), EC 2.7.1.107
   1,2-Diacyl-sn-glycerol (didodecanoyl, n-C12:0) + ATP => ADP + H+ + 1,2-didodecanoyl-sn-glycerol 3-phosphate  (cytosol)
   Genes: ERR2221241.contigs.RAST.CDS.2706
   MetaNetX MNXR94179

112. diacylglycerol kinase (n-C14:0), EC 2.7.1.107
   1,2-Diacyl-sn-glycerol (ditetradecanoyl, n-C14:0) + ATP => ADP + H+ + 1,2-ditetradecanoyl-sn-glycerol 3-phosphate  (cytosol)
   Genes: ERR2221241.contigs.RAST.CDS.2706
   MetaNetX MNXR94180

113. diacylglycerol kinase (n-C14:1), EC 2.7.1.107
   1,2-Diacyl-sn-glycerol (ditetradec-7-enoyl, n-C14:1) + ATP => ADP + H+ + 1,2-ditetradec-7-enoyl-sn-glycerol 3-phosphate  (cytosol)
   Genes: ERR2221241.contigs.RAST.CDS.2706
   MetaNetX MNXR94181

114. diacylglycerol kinase (n-C16:0), EC 2.7.1.107
   1,2-Diacyl-sn-glycerol (dihexadecanoyl, n-C16:0) + ATP => ADP + H+ + 1,2-dihexadecanoyl-sn-glycerol 3-phosphate  (cytosol)
   Genes: ERR2221241.contigs.RAST.CDS.2706
   MetaNetX MNXR82117

115. diacylglycerol kinase (n-C16:1), EC 2.7.1.107
   1,2-Diacyl-sn-glycerol (dihexadec-9-enoyl, n-C16:1) + ATP => ADP + H+ + 1,2-dihexadec-9-enoyl-sn-glycerol 3-phosphate  (cytosol)
   Genes: ERR2221241.contigs.RAST.CDS.2706
   MetaNetX MNXR94182

116. diacylglycerol kinase (n-C18:0), EC 2.7.1.107
   1,2-Diacyl-sn-glycerol (dioctadecanoyl, n-C18:0) + ATP => ADP + H+ + 1,2-dioctadecanoyl-sn-glycerol 3-phosphate  (cytosol)
   Genes: ERR2221241.contigs.RAST.CDS.2706
   MetaNetX MNXR94183

117. diacylglycerol kinase (n-C18:1), EC 2.7.1.107
   1,2-Diacyl-sn-glycerol (dioctadec-11-enoyl, n-C18:1) + ATP => ADP + H+ + 1,2-dioctadec-11-enoyl-sn-glycerol 3-phosphate  (cytosol)
   Genes: ERR2221241.contigs.RAST.CDS.2706
   MetaNetX MNXR94184

118. Glycerophosphodiester Phosphodiesterase (Glycerophosphocholine), EC 3.1.4.2, 3.1.4.46
   sn-Glycero-3-phosphocholine + H2O => Choline + Glycerol 3-phosphate + H+  (cytosol)
   Genes: ERR2221241.contigs.RAST.CDS.2562 or ERR2221241.contigs.RAST.CDS.721
   Rhea 16064; KEGG R01030; MetaNetX MNXR100410

119. anteisoheptadecanoyl-Diacylglycerol kinase, EC 2.7.1.107
   1,2-Dianteisoheptadecanoyl-sn-glycerol + ATP => ADP + H+ + 1,2-dianteisoheptadecanoyl-sn-glycerol 3-phosphate (14-methyl-hexadecanoyl, anteiso-C17)  (cytosol)
   Genes: ERR2221241.contigs.RAST.CDS.2706
   MetaNetX MNXR28711

120. anteisopentadecanoyl-Diacylglycerol kinase, EC 2.7.1.107
   1,2-Dianteisopentadecanoyl-sn-glycerol + ATP => ADP + H+ + 1,2-dianteisopentadecanoyl-sn-glycerol 3-phosphate (12-methyl-tetradecanoyl, anteiso-C15)  (cytosol)
   Genes: ERR2221241.contigs.RAST.CDS.2706
   MetaNetX MNXR28714

121. isoheptadecanoyl-Diacylglycerol kinase, EC 2.7.1.107
   1,2-Diisoheptadecanoyl-sn-glycerol + ATP => ADP + H+ + 1,2-diisoheptadecanoyl-sn-glycerol 3-phosphate (15-methyl-hexadecanoyl, iso-C17)  (cytosol)
   Genes: ERR2221241.contigs.RAST.CDS.2706
   MetaNetX MNXR28710

122. isohexadecanoyl-Diacylglycerol kinase, EC 2.7.1.107
   1,2-Diisohexadecanoyl-sn-glycerol + ATP => ADP + H+ + 1,2-diisohexadecanoyl-sn-glycerol 3-phosphate (14-methyl-pentadecanoyl, iso-C16)  (cytosol)
   Genes: ERR2221241.contigs.RAST.CDS.2706
   MetaNetX MNXR28715

123. isopentadecanoyl-Diacylglycerol kinase, EC 2.7.1.107
   1,2-Diisopentadecanoyl-sn-glycerol + ATP => ADP + H+ + 1,2-diisopentadecanoyl-sn-glycerol 3-phosphate (13-methyl-tetradecanoyl, iso-C15)  (cytosol)
   Genes: ERR2221241.contigs.RAST.CDS.2706
   MetaNetX MNXR28713

124. isotetradecanoyl-Diacylglycerol kinase, EC 2.7.1.107
   1,2-Diisotetradecanoyl-sn-glycerol + ATP => ADP + H+ + 1,2-diisotetradecanoyl-sn-glycerol 3-phosphate (12-methyl-tridecanoyl, iso-C14)  (cytosol)
   Genes: ERR2221241.contigs.RAST.CDS.2706
   MetaNetX MNXR28712

125. Lysophospholipase L1 (2-acylglycerophosphoethanolamine, n-C12:0), EC 3.1.1.5
   1-Acyl-sn-glycero-3-phosphoethanolamine (n-C12:0) + H2O => laurate + sn-Glycero-3-phosphoethanolamine + H+  (cytosol)
   Genes: ERR2221241.contigs.RAST.CDS.2677 or ERR2221241.contigs.RAST.CDS.1998
   MetaNetX MNXR94194

126. Glycerophosphodiester phosphodiesterase (Glycerophosphoethanolamine), EC 3.1.4.46
   sn-Glycero-3-phosphoethanolamine + H2O => Ethanolamine + Glycerol 3-phosphate + H+  (cytosol)
   Genes: ERR2221241.contigs.RAST.CDS.721 or ERR2221241.contigs.RAST.CDS.2562
   MetaNetX MNXR2803

127. Lysophospholipase L1 (2-acylglycerophosphoethanolamine, n-C14:0), EC 3.1.1.5
   1-Acyl-sn-glycero-3-phosphoethanolamine (n-C14:0) + H2O => sn-Glycero-3-phosphoethanolamine + H+ + tetradecanoate (n-C14:0)  (cytosol)
   Genes: ERR2221241.contigs.RAST.CDS.2677 or ERR2221241.contigs.RAST.CDS.1998
   MetaNetX MNXR3277

128. Lysophospholipase L1 (2-acylglycerophosphoethanolamine, n-C14:1), EC 3.1.1.5
   1-Acyl-sn-glycero-3-phosphoethanolamine (n-C14:1) + H2O => sn-Glycero-3-phosphoethanolamine + H+ + tetradecenoate (n-C14:1)  (cytosol)
   Genes: ERR2221241.contigs.RAST.CDS.2677 or ERR2221241.contigs.RAST.CDS.1998
   MetaNetX MNXR94195

129. Lysophospholipase L1 (2-acylglycerophosphoethanolamine, n-C16:0), EC 3.1.1.5
   1-Acyl-sn-glycero-3-phosphoethanolamine (n-C16:0) + H2O => sn-Glycero-3-phosphoethanolamine + H+ + Hexadecanoate (n-C16:0)  (cytosol)
   Genes: ERR2221241.contigs.RAST.CDS.2677 or ERR2221241.contigs.RAST.CDS.1998
   MetaNetX MNXR3279

130. Lysophospholipase L1 (2-acylglycerophosphoethanolamine, n-C16:1), EC 3.1.1.5
   1-Acyl-sn-glycero-3-phosphoethanolamine (n-C16:1) + H2O => sn-Glycero-3-phosphoethanolamine + H+ + Hexadecenoate (n-C16:1)  (cytosol)
   Genes: ERR2221241.contigs.RAST.CDS.2677 or ERR2221241.contigs.RAST.CDS.1998
   MetaNetX MNXR94196

131. Lysophospholipase L1 (2-acylglycerophosphoethanolamine, n-C18:0), EC 3.1.1.5
   1-Acyl-sn-glycero-3-phosphoethanolamine (n-C18:0) + H2O => sn-Glycero-3-phosphoethanolamine + H+ + octadecanoate (n-C18:0)  (cytosol)
   Genes: ERR2221241.contigs.RAST.CDS.2677 or ERR2221241.contigs.RAST.CDS.1998
   MetaNetX MNXR80382

132. Lysophospholipase L1 (2-acylglycerophosphoethanolamine, n-C18:1), EC 3.1.1.5
   1-Acyl-sn-glycero-3-phosphoethanolamine (n-C18:1) + H2O => sn-Glycero-3-phosphoethanolamine + H+ + octadecenoate (n-C18:1)  (cytosol)
   Genes: ERR2221241.contigs.RAST.CDS.2677 or ERR2221241.contigs.RAST.CDS.1998
   MetaNetX MNXR80383

133. Lysophospholipase L1 (2-acylglycerophosphoglycerol, n-C12:0), EC 3.1.1.5
   1-Acyl-sn-glycero-3-phosphoglycerol (n-C12:0) + H2O => laurate + Glycerophosphoglycerol + H+  (cytosol)
   Genes: ERR2221241.contigs.RAST.CDS.2677 or ERR2221241.contigs.RAST.CDS.1998
   MetaNetX MNXR94197

134. Glycerophosphodiester phosphodiesterase (Glycerophosphoglycerol), EC 3.1.4.46
   Glycerophosphoglycerol + H2O => Glycerol 3-phosphate + Glycerol + H+  (cytosol)
   Genes: ERR2221241.contigs.RAST.CDS.2562 or ERR2221241.contigs.RAST.CDS.721
   MetaNetX MNXR69183

135. Lysophospholipase L1 (2-acylglycerophosphoglycerol, n-C14:0), EC 3.1.1.5
   1-Acyl-sn-glycero-3-phosphoglycerol (n-C14:0) + H2O => Glycerophosphoglycerol + H+ + tetradecanoate (n-C14:0)  (cytosol)
   Genes: ERR2221241.contigs.RAST.CDS.2677 or ERR2221241.contigs.RAST.CDS.1998
   MetaNetX MNXR94198

136. Lysophospholipase L1 (2-acylglycerophosphoglycerol, n-C14:1), EC 3.1.1.5
   1-Acyl-sn-glycero-3-phosphoglycerol (n-C14:1) + H2O => Glycerophosphoglycerol + H+ + tetradecenoate (n-C14:1)  (cytosol)
   Genes: ERR2221241.contigs.RAST.CDS.2677 or ERR2221241.contigs.RAST.CDS.1998
   MetaNetX MNXR94199

137. Lysophospholipase L1 (2-acylglycerophosphoglycerol, n-C16:0), EC 3.1.1.5
   1-Acyl-sn-glycero-3-phosphoglycerol (n-C16:0) + H2O => Glycerophosphoglycerol + H+ + Hexadecanoate (n-C16:0)  (cytosol)
   Genes: ERR2221241.contigs.RAST.CDS.2677 or ERR2221241.contigs.RAST.CDS.1998
   MetaNetX MNXR94200

138. Lysophospholipase L1 (2-acylglycerophosphoglycerol, n-C16:1), EC 3.1.1.5
   1-Acyl-sn-glycero-3-phosphoglycerol (n-C16:1) + H2O => Glycerophosphoglycerol + H+ + Hexadecenoate (n-C16:1)  (cytosol)
   Genes: ERR2221241.contigs.RAST.CDS.2677 or ERR2221241.contigs.RAST.CDS.1998
   MetaNetX MNXR94201

139. Lysophospholipase L1 (2-acylglycerophosphoglycerol, n-C18:0), EC 3.1.1.5
   1-Acyl-sn-glycero-3-phosphoglycerol (n-C18:0) + H2O => Glycerophosphoglycerol + H+ + octadecanoate (n-C18:0)  (cytosol)
   Genes: ERR2221241.contigs.RAST.CDS.2677 or ERR2221241.contigs.RAST.CDS.1998
   MetaNetX MNXR94202

140. Lysophospholipase L1 (2-acylglycerophosphoglycerol, n-C18:1), EC 3.1.1.5
   1-Acyl-sn-glycero-3-phosphoglycerol (n-C18:1) + H2O => Glycerophosphoglycerol + H+ + octadecenoate (n-C18:1)  (cytosol)
   Genes: ERR2221241.contigs.RAST.CDS.2677 or ERR2221241.contigs.RAST.CDS.1998
   MetaNetX MNXR69346

141. Lysophospholipase L2 (2-acylglycerophosphotidate, n-C12:0), EC 3.1.1.5
   2-dodecanoyl-sn-glycerol 3-phosphate + H2O => laurate + Glycerol 3-phosphate + 2 H+  (cytosol)
   Genes: ERR2221241.contigs.RAST.CDS.2677 or ERR2221241.contigs.RAST.CDS.1998
   MetaNetX MNXR69347

142. Lysophospholipase L2 (2-acylglycerophosphotidate, n-C14:0), EC 3.1.1.5
   2-tetradecanoyl-sn-glycerol 3-phosphate + H2O => Glycerol 3-phosphate + 2 H+ + tetradecanoate (n-C14:0)  (cytosol)
   Genes: ERR2221241.contigs.RAST.CDS.2677 or ERR2221241.contigs.RAST.CDS.1998
   MetaNetX MNXR69348

143. Lysophospholipase L2 (2-acylglycerophosphotidate, n-C14:1), EC 3.1.1.5
   2-tetradec-7-enoyl-sn-glycerol 3-phosphate + H2O => Glycerol 3-phosphate + 2 H+ + tetradecenoate (n-C14:1)  (cytosol)
   Genes: ERR2221241.contigs.RAST.CDS.2677 or ERR2221241.contigs.RAST.CDS.1998
   MetaNetX MNXR69349

144. Lysophospholipase L2 (2-acylglycerophosphotidate, n-C16:0), EC 3.1.1.5
   2-hexadecanoyl-sn-glycerol 3-phosphate + H2O => Glycerol 3-phosphate + 2 H+ + Hexadecanoate (n-C16:0)  (cytosol)
   Genes: ERR2221241.contigs.RAST.CDS.2677 or ERR2221241.contigs.RAST.CDS.1998
   MetaNetX MNXR83224

145. Lysophospholipase L2 (2-acylglycerophosphotidate, n-C16:1), EC 3.1.1.5
   2-hexadec-9-enoyl-sn-glycerol 3-phosphate + H2O => Glycerol 3-phosphate + 2 H+ + Hexadecenoate (n-C16:1)  (cytosol)
   Genes: ERR2221241.contigs.RAST.CDS.2677 or ERR2221241.contigs.RAST.CDS.1998
   MetaNetX MNXR80385

146. Lysophospholipase L2 (2-acylglycerophosphotidate, n-C18:0), EC 3.1.1.5
   2-octadecanoyl-sn-glycerol 3-phosphate + H2O => Glycerol 3-phosphate + 2 H+ + octadecanoate (n-C18:0)  (cytosol)
   Genes: ERR2221241.contigs.RAST.CDS.2677 or ERR2221241.contigs.RAST.CDS.1998
   MetaNetX MNXR83225

147. Lysophospholipase L2 (2-acylglycerophosphotidate, n-C18:1), EC 3.1.1.5
   2-octadec-11-enoyl-sn-glycerol 3-phosphate + H2O => Glycerol 3-phosphate + 2 H+ + octadecenoate (n-C18:1)  (cytosol)
   Genes: ERR2221241.contigs.RAST.CDS.2677 or ERR2221241.contigs.RAST.CDS.1998
   MetaNetX MNXR69352

148. Lysophospholipase L2 (2-acylglycerophosphoethanolamine, n-C12:0), EC 3.1.1.5
   2-Acyl-sn-glycero-3-phosphoethanolamine (n-C12:0) + H2O => laurate + sn-Glycero-3-phosphoethanolamine + H+  (cytosol)
   Genes: ERR2221241.contigs.RAST.CDS.2677 or ERR2221241.contigs.RAST.CDS.1998
   MetaNetX MNXR94217

149. Lysophospholipase L2 (2-acylglycerophosphoethanolamine, n-C14:0), EC 3.1.1.5
   2-Acyl-sn-glycero-3-phosphoethanolamine (n-C14:0) + H2O => sn-Glycero-3-phosphoethanolamine + H+ + tetradecanoate (n-C14:0)  (cytosol)
   Genes: ERR2221241.contigs.RAST.CDS.2677 or ERR2221241.contigs.RAST.CDS.1998
   MetaNetX MNXR3312

150. Lysophospholipase L2 (2-acylglycerophosphoethanolamine, n-C14:1), EC 3.1.1.5
   2-Acyl-sn-glycero-3-phosphoethanolamine (n-C14:1) + H2O => sn-Glycero-3-phosphoethanolamine + H+ + tetradecenoate (n-C14:1)  (cytosol)
   Genes: ERR2221241.contigs.RAST.CDS.2677 or ERR2221241.contigs.RAST.CDS.1998
   MetaNetX MNXR94218

151. Lysophospholipase L2 (2-acylglycerophosphoethanolamine, n-C16:0), EC 3.1.1.5
   2-Acyl-sn-glycero-3-phosphoethanolamine (n-C16:0) + H2O => sn-Glycero-3-phosphoethanolamine + H+ + Hexadecanoate (n-C16:0)  (cytosol)
   Genes: ERR2221241.contigs.RAST.CDS.2677 or ERR2221241.contigs.RAST.CDS.1998
   MetaNetX MNXR69370

152. Lysophospholipase L2 (2-acylglycerophosphoethanolamine, n-C16:1), EC 3.1.1.5
   2-Acyl-sn-glycero-3-phosphoethanolamine (n-C16:1) + H2O => sn-Glycero-3-phosphoethanolamine + H+ + Hexadecenoate (n-C16:1)  (cytosol)
   Genes: ERR2221241.contigs.RAST.CDS.2677 or ERR2221241.contigs.RAST.CDS.1998
   MetaNetX MNXR94219

153. Lysophospholipase L2 (2-acylglycerophosphoethanolamine, n-C18:0), EC 3.1.1.5
   2-Acyl-sn-glycero-3-phosphoethanolamine (n-C18:0) + H2O => sn-Glycero-3-phosphoethanolamine + H+ + octadecanoate (n-C18:0)  (cytosol)
   Genes: ERR2221241.contigs.RAST.CDS.2677 or ERR2221241.contigs.RAST.CDS.1998
   MetaNetX MNXR69371

154. Lysophospholipase L2 (2-acylglycerophosphoethanolamine, n-C18:1), EC 3.1.1.5
   2-Acyl-sn-glycero-3-phosphoethanolamine (n-C18:1) + H2O => sn-Glycero-3-phosphoethanolamine + H+ + octadecenoate (n-C18:1)  (cytosol)
   Genes: ERR2221241.contigs.RAST.CDS.2677 or ERR2221241.contigs.RAST.CDS.1998
   MetaNetX MNXR94220

155. Lysophospholipase L2 (2-acylglycerophosphoglycerol, n-C12:0), EC 3.1.1.5
   2-Acyl-sn-glycero-3-phosphoglycerol (n-C12:0) + H2O => laurate + Glycerophosphoglycerol + H+  (cytosol)
   Genes: ERR2221241.contigs.RAST.CDS.2677 or ERR2221241.contigs.RAST.CDS.1998
   MetaNetX MNXR94221

156. Lysophospholipase L2 (2-acylglycerophosphoglycerol, n-C14:0), EC 3.1.1.5
   2-Acyl-sn-glycero-3-phosphoglycerol (n-C14:0) + H2O => Glycerophosphoglycerol + H+ + tetradecanoate (n-C14:0)  (cytosol)
   Genes: ERR2221241.contigs.RAST.CDS.2677 or ERR2221241.contigs.RAST.CDS.1998
   MetaNetX MNXR94222

157. Lysophospholipase L2 (2-acylglycerophosphoglycerol, n-C14:1), EC 3.1.1.5
   2-Acyl-sn-glycero-3-phosphoglycerol (n-C14:1) + H2O => Glycerophosphoglycerol + H+ + tetradecenoate (n-C14:1)  (cytosol)
   Genes: ERR2221241.contigs.RAST.CDS.2677 or ERR2221241.contigs.RAST.CDS.1998
   MetaNetX MNXR94223

158. Lysophospholipase L2 (2-acylglycerophosphoglycerol, n-C16:0), EC 3.1.1.5
   2-Acyl-sn-glycero-3-phosphoglycerol (n-C16:0) + H2O => Glycerophosphoglycerol + H+ + Hexadecanoate (n-C16:0)  (cytosol)
   Genes: ERR2221241.contigs.RAST.CDS.2677 or ERR2221241.contigs.RAST.CDS.1998
   MetaNetX MNXR94224

159. Lysophospholipase L2 (2-acylglycerophosphoglycerol, n-C16:1), EC 3.1.1.5
   2-Acyl-sn-glycero-3-phosphoglycerol (n-C16:1) + H2O => Glycerophosphoglycerol + H+ + Hexadecenoate (n-C16:1)  (cytosol)
   Genes: ERR2221241.contigs.RAST.CDS.2677 or ERR2221241.contigs.RAST.CDS.1998
   MetaNetX MNXR94225

160. Lysophospholipase L2 (2-acylglycerophosphoglycerol, n-C18:0), EC 3.1.1.5
   2-Acyl-sn-glycero-3-phosphoglycerol (n-C18:0) + H2O => Glycerophosphoglycerol + H+ + octadecanoate (n-C18:0)  (cytosol)
   Genes: ERR2221241.contigs.RAST.CDS.2677 or ERR2221241.contigs.RAST.CDS.1998
   MetaNetX MNXR94226

161. Lysophospholipase L2 (2-acylglycerophosphoglycerol, n-C18:1), EC 3.1.1.5
   2-Acyl-sn-glycero-3-phosphoglycerol (n-C18:1) + H2O => Glycerophosphoglycerol + H+ + octadecenoate (n-C18:1)  (cytosol)
   Genes: ERR2221241.contigs.RAST.CDS.2677 or ERR2221241.contigs.RAST.CDS.1998
   MetaNetX MNXR94227

Subsystem: Glycerophospholipid metabolism